One subsystem of SRR9220490.asm1 (Gibbons-Lab/2021_microbiome_course_data), a genome-scale metabolic model of an organism or community that the file does not name: 6 reactions and 11 genes.
The model file names no subsystems; reactions are grouped by the subsystem or pathway that their identifiers have in BiGG, VMH, KEGG or MetaCyc, so a group may be only a fragment of its pathway.

1. 4HGLSD, EC 1.2.1.88
   L 4 Hydroxyglutamate semialdehyde + H2O + Nicotinamide adenine dinucleotide <=> L erythro 4 Hydroxyglutamate + 2 H+ + Nicotinamide adenine dinucleotide - reduced  (cytosol)
   Genes: k141_38_31

2. Dehydroglycine Hydratase
   Dehydroglycine + H2O + H+ => Glyoxylate + Ammonium  (cytosol)
   Genes: none (spontaneous)

3. Glyoxalate carboligase, EC 4.1.1.47
   2 Glyoxylate + H+ => 2-Hydroxy-3-oxopropanoate + CO2  (cytosol)
   Genes: k141_122_15 or k141_97_107

4. Glycolate dehydrogenase (NAD), EC 1.1.1.26, 1.1.1.29, 1.1.1.79
   Glyoxylate + H+ + Nicotinamide adenine dinucleotide - reduced => Glycolate + Nicotinamide adenine dinucleotide  (cytosol)
   Genes: k141_142_43 or k141_154_155 or k141_38_17 or (k141_154_5 and k141_154_6) or (k141_154_5 and k141_154_6 and k141_154_7)

5. Glycolate dehydrogenase (NADP), EC 1.1.1.79
   Glyoxylate + H+ + Nicotinamide adenine dinucleotide phosphate - reduced => Glycolate + Nicotinamide adenine dinucleotide phosphate  (cytosol)
   Genes: k141_142_43 or k141_38_17

6. Glycerate kinase, EC 2.7.1.31
   ATP + (R)-Glycerate => 3-Phospho-D-glycerate + ADP + H+  (cytosol)
   Genes: k141_122_9 or k141_154_154

Genes: k141_38_31, k141_122_15, k141_97_107, k141_122_9, k141_154_154, k141_142_43, k141_154_155, k141_38_17, k141_154_5, k141_154_6, k141_154_7

Subsystem: Glyoxylate Metabolism